One subsystem of P1_B3 (Mvgnu/glyclact), a genome-scale metabolic model of an organism or community that the file does not name: 59 reactions and 71 genes.
The model file names no subsystems; reactions are grouped by the subsystem or pathway that their identifiers have in BiGG, VMH, KEGG or MetaCyc, so a group may be only a fragment of its pathway.

1. 4 aminobutyrate reversible transport in via proton symport
   4-Aminobutanoate [extracellular space] + H+ [extracellular space] => 4-Aminobutanoate [cytosol] + H+ [cytosol]
   Genes: BBFJKGGH_00142

2. Acetaldehyde reversible transport
   Acetaldehyde [extracellular space] <=> Acetaldehyde [cytosol]
   Genes: none (spontaneous)

3. N-acetyl-D-mannosamine transport via PTS
   N-Acetyl-D-mannosamine [extracellular space] + Phosphoenolpyruvate [cytosol] => N-Acetyl-D-mannosamine 6-phosphate [cytosol] + Pyruvate [cytosol]
   Genes: BBFJKGGH_04340 or BBFJKGGH_04501

4. N-acetylneuraminate proton symport
   N-Acetylneuraminate [extracellular space] + H+ [extracellular space] => N-Acetylneuraminate [cytosol] + H+ [cytosol]
   Genes: BBFJKGGH_03271

5. 2 oxoglutarate reversible transport via symport
   2-Oxoglutarate [extracellular space] + H+ [extracellular space] => 2-Oxoglutarate [cytosol] + H+ [cytosol]
   Genes: BBFJKGGH_01185 or BBFJKGGH_04315 or BBFJKGGH_04833

6. L alanine reversible transport via proton symport
   L-Alanine [extracellular space] + H+ [extracellular space] => L-Alanine [cytosol] + H+ [cytosol]
   Genes: BBFJKGGH_00180 or BBFJKGGH_04712 or BBFJKGGH_05486

7. Alanine-Sodium symporter
   L-Alanine [extracellular space] + Sodium [extracellular space] => L-Alanine [cytosol] + Sodium [cytosol]
   Genes: BBFJKGGH_04577 or BBFJKGGH_05486

8. L arganine reversible transport via proton symport
   L-Arginine [extracellular space] + H+ [extracellular space] => L-Arginine [cytosol] + H+ [cytosol]
   Genes: BBFJKGGH_00034 or BBFJKGGH_00086 or BBFJKGGH_03239 or BBFJKGGH_03456

9. L-asparagine transport in via sodium symport
   L-Asparagine [extracellular space] + Sodium [extracellular space] => L-Asparagine [cytosol] + Sodium [cytosol]
   Genes: BBFJKGGH_04577

10. Biotin uptake
   Biotin [extracellular space] + H+ [extracellular space] => Biotin [cytosol] + H+ [cytosol]
   Genes: BBFJKGGH_00205

11. Citrate reversible transport via symport
   Citrate [extracellular space] + H+ [extracellular space] => Citrate [cytosol] + H+ [cytosol]
   Genes: BBFJKGGH_03143

12. CO2 transporter via diffusion
   CO2 [extracellular space] <=> CO2 [cytosol]
   Genes: none (spontaneous)

13. Cytidine transport in via sodium symport
   Cytidine [extracellular space] + Sodium [extracellular space] => Cytidine [cytosol] + Sodium [cytosol]
   Genes: BBFJKGGH_02947

14. Deoxyadenosine transport in via proton symport
   Deoxyadenosine [extracellular space] + H+ [extracellular space] => Deoxyadenosine [cytosol] + H+ [cytosol]
   Genes: BBFJKGGH_02947

15. Deoxycytidine transport in via proton symport
   Deoxycytidine [extracellular space] + H+ [extracellular space] => Deoxycytidine [cytosol] + H+ [cytosol]
   Genes: BBFJKGGH_00203 or BBFJKGGH_02167 or BBFJKGGH_02947

16. Deoxyguanosine transport in via proton symport
   Deoxyguanosine [extracellular space] + H+ [extracellular space] => Deoxyguanosine [cytosol] + H+ [cytosol]
   Genes: BBFJKGGH_02947

17. Deoxyinosine transport in via proton symport
   Deoxyinosine [extracellular space] + H+ [extracellular space] => Deoxyinosine [cytosol] + H+ [cytosol]
   Genes: BBFJKGGH_02947

18. Deoxyribose transport via ABC system
   ATP [cytosol] + Deoxyribose [extracellular space] + H2O [cytosol] => ADP [cytosol] + Deoxyribose [cytosol] + H+ [cytosol] + Phosphate [cytosol]
   Genes: BBFJKGGH_00300 and BBFJKGGH_00301 and BBFJKGGH_00302 and BBFJKGGH_00303

19. Deoxyuridine transport in via proton symport
   Deoxyuridine [extracellular space] + H+ [extracellular space] => Deoxyuridine [cytosol] + H+ [cytosol]
   Genes: BBFJKGGH_02947

20. Iron  II  transport
   Fe2+ [extracellular space] => Fe2+ [cytosol]
   Genes: BBFJKGGH_02928 or BBFJKGGH_02930 or BBFJKGGH_03300 or BBFJKGGH_05332

21. Fumarate transport via proton symport (2 H)
   Fumarate [extracellular space] + 2 H+ [extracellular space] => Fumarate [cytosol] + 2 H+ [cytosol]
   Genes: BBFJKGGH_03277

22. D-glucose transport in via proton symport
   D-Glucose [extracellular space] + H+ [extracellular space] => D-Glucose [cytosol] + H+ [cytosol]
   Genes: BBFJKGGH_01721

23. Glyceraldehyde facilitated diffusion
   D-Glyceraldehyde [extracellular space] <=> D-Glyceraldehyde [cytosol]
   Genes: BBFJKGGH_04879

24. Glycolate transport via proton symport, reversible
   Glycolate [extracellular space] + H+ [extracellular space] => Glycolate [cytosol] + H+ [cytosol]
   Genes: BBFJKGGH_02248

25. Glycerol transport via channel
   Glycerol [cytosol] <=> Glycerol [extracellular space]
   Genes: BBFJKGGH_04879 or BBFJKGGH_04880

26. Glycine reversible transport via proton symport
   Glycine [extracellular space] + H+ [extracellular space] => Glycine [cytosol] + H+ [cytosol]
   Genes: BBFJKGGH_00938 or BBFJKGGH_04791

27. Glycine transport via sodium symport
   Glycine [extracellular space] + Sodium [extracellular space] => Glycine [cytosol] + Sodium [cytosol]
   Genes: BBFJKGGH_04577

28. Guanine transport
   Guanine [extracellular space] <=> Guanine [cytosol]
   Genes: BBFJKGGH_01753

29. Guanine reversible transport via proton symport
   Guanine [extracellular space] + H+ [extracellular space] => Guanine [cytosol] + H+ [cytosol]
   Genes: BBFJKGGH_00568 or BBFJKGGH_00649 or BBFJKGGH_05507

30. H2O transport via diffusion
   H2O [extracellular space] <=> H2O [cytosol]
   Genes: none (spontaneous)

31. Hypoxanthine reversible transport via proton symport
   H+ [extracellular space] + Hypoxanthine [extracellular space] => H+ [cytosol] + Hypoxanthine [cytosol]
   Genes: BBFJKGGH_00568 or BBFJKGGH_00649 or BBFJKGGH_05507

32. Potassium reversible transport  via proton symport
   H+ [extracellular space] + Potassium [extracellular space] => H+ [cytosol] + Potassium [cytosol]
   Genes: BBFJKGGH_03244 or (BBFJKGGH_00592 and BBFJKGGH_00703) or (BBFJKGGH_03243 and BBFJKGGH_03244)

33. L lysine reversible transport via proton symport
   H+ [extracellular space] + L-Lysine [extracellular space] => H+ [cytosol] + L-Lysine [cytosol]
   Genes: BBFJKGGH_01716

34. L lactate reversible transport via proton symport
   H+ [extracellular space] + L-Lactate [extracellular space] => H+ [cytosol] + L-Lactate [cytosol]
   Genes: BBFJKGGH_02248

35. Maltose transport in via proton symport
   H+ [extracellular space] + Maltose [extracellular space] => H+ [cytosol] + Maltose [cytosol]
   Genes: BBFJKGGH_03271

36. Malate transport via proton symport (2 H)
   2 H+ [extracellular space] + L-Malate [extracellular space] => 2 H+ [cytosol] + L-Malate [cytosol]
   Genes: BBFJKGGH_03277

37. D mannose transport in via proton symport
   H+ [extracellular space] + D-Mannose [extracellular space] => H+ [cytosol] + D-Mannose [cytosol]
   Genes: BBFJKGGH_01721 or BBFJKGGH_03271

38. Sodium proton antiporter  HNA is 11
   H+ [extracellular space] + Sodium [cytosol] => H+ [cytosol] + Sodium [extracellular space]
   Genes: BBFJKGGH_00108 or BBFJKGGH_00627 or BBFJKGGH_01570 or BBFJKGGH_01815 or BBFJKGGH_02212 or BBFJKGGH_04075 or BBFJKGGH_04331 or BBFJKGGH_04621 or BBFJKGGH_04622 or BBFJKGGH_04623 or BBFJKGGH_04624 or BBFJKGGH_04625 or BBFJKGGH_04626 or BBFJKGGH_04627

39. Ammonia reversible transport
   Ammonium [extracellular space] <=> Ammonium [cytosol]
   Genes: BBFJKGGH_00028 or BBFJKGGH_01993 or BBFJKGGH_02323

40. Heme transport
   Protoheme [extracellular space] <=> Protoheme [cytosol]
   Genes: BBFJKGGH_01633

41. Phosphate reversible transport via symport
   H+ [extracellular space] + Phosphate [extracellular space] => H+ [cytosol] + Phosphate [cytosol]
   Genes: BBFJKGGH_04066

42. Pantothenate reversible transport via proton symport
   H+ [extracellular space] + (R)-Pantothenate [extracellular space] => H+ [cytosol] + (R)-Pantothenate [cytosol]
   Genes: BBFJKGGH_00286

43. L proline reversible transport via proton symport
   H+ [extracellular space] + L-Proline [extracellular space] => H+ [cytosol] + L-Proline [cytosol]
   Genes: BBFJKGGH_00181 or BBFJKGGH_00788 or BBFJKGGH_02785 or BBFJKGGH_03307

44. Pyruvate transport in via proton symport
   H+ [extracellular space] + Pyruvate [extracellular space] => H+ [cytosol] + Pyruvate [cytosol]
   Genes: BBFJKGGH_03867

45. Spermidine transport in via proton antiport
   H+ [extracellular space] + Spermidine [cytosol] => H+ [cytosol] + Spermidine [extracellular space]
   Genes: BBFJKGGH_01481

46. Succinate transport via proton symport
   H+ [extracellular space] + Succinate [extracellular space] => H+ [cytosol] + Succinate [cytosol]
   Genes: BBFJKGGH_00210 or BBFJKGGH_04315

47. Sucrose transport in via proton symport
   H+ [extracellular space] + Sucrose [extracellular space] => H+ [cytosol] + Sucrose [cytosol]
   Genes: BBFJKGGH_03271

48. Thymidine transport in via sodium symport
   Sodium [extracellular space] + Thymidine [extracellular space] => Sodium [cytosol] + Thymidine [cytosol]
   Genes: BBFJKGGH_02947

49. Thymine reversible transport via facilated diffusion
   Thymine [extracellular space] <=> Thymine [cytosol]
   Genes: BBFJKGGH_01753

50. Uracil transport via facilated diffusion
   Uracil [extracellular space] <=> Uracil [cytosol]
   Genes: BBFJKGGH_01753

51. Uridine transport in via proton symport
   H+ [extracellular space] + Uridine [extracellular space] => H+ [cytosol] + Uridine [cytosol]
   Genes: BBFJKGGH_00203 or BBFJKGGH_02167

Boundary reactions, cytosol, both ways: 2 methylbutyraldehyde; N-Formimidoyl-L-glutamate; Phenylacetaldehyde.

Boundary reactions, extracellular space, both ways: L Arabinitol; Nicotinate; D-Xylose; L-Homoserine.

Boundary reactions, extracellular space, leaves the system: NMN.

Subsystem: Transport, extracellular